AGORA2 Vibrio mimicus VM223: Glyoxylate and dicarboxylate metabolism
Organism: Vibrio mimicus VM223
11 reactions and 22 genes.

reaction | equation | compartment | EC | gene rule | PMID
2H3OGL: 2-Hydroxy-3-oxoadipate glyoxylate-lyase (carboxylating) | 2-Hydroxy-3-oxoadipate + CO2 <-> 2-Oxoglutarate + glyoxylate + H+ | cytosol | - | WP_001015133.1 or VMA_RS16185 | -
GLXO1: Glyoxylate Oxidase | glyoxylate + H2O + NAD+ -> 2 H+ + NADH + oxalate(2-) | cytosol | - | WP_000192826.1 or VMA_RS13660 or VMA_RS07100 or WP_001102882.1 or VMA_RS13495 or WP_000638553.1 | -
GLXOR: Glyoxylate:NADP+ oxidoreductase (CoA-oxalylating) | CoA + glyoxylate + NADP+ <-> NADPH + oxalyl-CoA | cytosol | - | fdh3B or DYA86_RS03925 or DYA86_RS03895 | -
GLXS: Glyoxylate synthase, reversible | CoA + H+ + L-malate <-> Acetyl-CoA + glyoxylate + H2O | cytosol | 2.3.3.9 | 675820.3.1945_44.peg | -
GLYCLTDx: Glycolate dehydrogenase (NAD) | glyoxylate + H+ + NADH -> glycolate + NAD+ | cytosol | 1.1.1.26 | VMA_RS18915 or WP_000056867.1 | -
3HBCOAOX: (R)-3-Hydroxybutanoyl-CoA:NADP+ oxidoreductase | (R)-3-hydroxybutanoyl-CoA(4-) + NADP+ <-> Acetoacetyl-CoA + H+ + NADPH | cytosol | - | VMA_RS09365 or VMA_RS09365 | -
FDH: Formate Dehydrogenase | Formate + NAD+ -> CO2 + NADH | cytosol | 1.2.1.2 | VMA_RS09040 or (VMA_RS09030 or VMA_RS14005) | -
PGLYCP: Phosphoglycolate Phosphatase | 2-phosphonatoglycolate(3-) + H2O -> glycolate + phosphate | cytosol | 3.1.3.18 | WP_000835878.1 or VMA_RS19505 | -
TRSAR: tartronate semialdehyde reductase irreversible | 2-Hydroxy-3-oxopropanoate + H+ + NADH -> D-glycerate + NAD+ | cytosol | - | VMA_RS07355 or VMA_RS07355 | -
GLYCK2: Glycerate Kinase | ATP + D-glycerate -> D-Glycerate 2-phosphate + ADP + H+ | cytosol | 2.7.1.165, 2.7.1.31 | VMA_RS18600 | -
TRSARry: tartronate semialdehyde reductase, NADP | 2-Hydroxy-3-oxopropanoate + H+ + NADPH <-> D-glycerate + NADP+ | cytosol | 1.1.1.60 | VMA_RS07355 or VMA_RS07355 | -